Murein Biosynthesis in Achromobacter xylosoxidans
Subsystem of Achromobacter xylosoxidans GCF_001654705.1 (cristalzucsd/Achromobacter_xylosoxidans), a genome-scale metabolic model of Achromobacter xylosoxidans. It holds 14 reactions and 12 genes.
The model file names no subsystems; reactions are grouped by the subsystem or pathway that their identifiers have in BiGG, VMH, KEGG or MetaCyc, so a group may be only a fragment of its pathway.

- H2O + Two disacharide linked murein units, pentapeptide corsslinked tripeptide (A2pm->A2pm) (middle of chain) -> D-Alanyl-D-alanine + Two disacharide linked murein units, tripeptide crosslinked tripeptide (A2pm->A2pm) (middle of chain) in the periplasm. Murein L,D-carboxypeptidase (murein5px3p) (periplasm) (EC 3.4.17.13), encoded by G_WP_064528518__46__1 [WP_064528518.1] or G_WP_064527666__46__1 [WP_064527666.1].
- 2 Undecaprenyl-diphospho-N-acetylmuramoyl-(N-acetylglucosamine)-L-ala-D-glu-meso-2,6-diaminopimeloyl-D-ala-D-ala [cytoplasm] -> 2 H+ [cytoplasm] + Two linked disacharide pentapeptide murein units (uncrosslinked, middle of chain) [periplasm] + 2 Undecaprenyl diphosphate [cytoplasm]. Murein polymerizing transglycosylase, encoded by (G_WP_054501915__46__1 [WP_054501915.1] and G_WP_054478367__46__1 [WP_054478367.1]) or (G_WP_064522920__46__1 [WP_064522920.1] and G_WP_054501915__46__1 [WP_054501915.1]) or (G_WP_144654872__46__1 [WP_144654872.1] and G_WP_054501915__46__1 [WP_054501915.1]) or (G_WP_049077212__46__1 [WP_049077212.1] and G_WP_054501915__46__1 [WP_054501915.1]).
- Two linked disacharide pentapeptide murein units (uncrosslinked, middle of chain) + H2O -> Two linked disacharide pentapeptide and tetrapeptide murein units (uncrosslinked, middle of chain) + D-Alanine in the periplasm. Murein D,D-carboxypeptidase (murein5p5p) (periplasm) (EC 3.4.16.4), encoded by G_WP_081273386__46__1 [WP_081273386.1] or G_WP_049075599__46__1 [WP_049075599.1] or G_WP_049075599__46__1 [WP_049075599.1] or G_WP_054500383__46__1 [WP_054500383.1] or G_WP_155755572__46__1 [WP_155755572.1].
- H2O + Two linked disacharide pentapeptide and tetrapeptide murein units (uncrosslinked, middle of chain) -> Two linked disacharide tetrapeptide murein units (uncrosslinked, middle of chain) + D-Alanine in the periplasm. Murein D,D-carboxypeptidase (murein5p4p) (periplasm) (EC 3.4.16.4), encoded by G_WP_081273386__46__1 [WP_081273386.1] or G_WP_049075599__46__1 [WP_049075599.1] or G_WP_049075599__46__1 [WP_049075599.1] or G_WP_054500383__46__1 [WP_054500383.1] or G_WP_155755572__46__1 [WP_155755572.1].
- H2O + Two linked disacharide tetrapeptide murein units (uncrosslinked, middle of chain) -> D-Alanine + Two linked disacharide tetrapeptide and tripeptide murein units (uncrosslinked, middle of chain) in the periplasm. Murein L,D-carboxypeptidase (murein4p4p) (periplasm) (EC 3.4.17.13), encoded by G_WP_064528518__46__1 [WP_064528518.1] or G_WP_064527666__46__1 [WP_064527666.1].
- H2O + Two linked disacharide tetrapeptide and tripeptide murein units (uncrosslinked, middle of chain) -> Two linked disacharide tripeptide murein units (uncrosslinked, middle of chain) + D-Alanine in the periplasm. Murein L,D-carboxypeptidase (murein4p3p) (periplasm) (EC 3.4.17.13), encoded by G_WP_064528518__46__1 [WP_064528518.1] or G_WP_064527666__46__1 [WP_064527666.1].
- Two linked disacharide pentapeptide murein units (uncrosslinked, middle of chain) + H2O -> D-Alanyl-D-alanine + Two linked disacharide pentapeptide and tripeptide murein units (uncrosslinked, middle of chain) in the periplasm. Murein L,D-carboxypeptidase (murein5p5p) (periplasm) (EC 3.4.17.13), encoded by G_WP_064528518__46__1 [WP_064528518.1] or G_WP_064527666__46__1 [WP_064527666.1].
- H2O + Two linked disacharide pentapeptide and tripeptide murein units (uncrosslinked, middle of chain) -> D-Alanine + Two linked disacharide tetrapeptide and tripeptide murein units (uncrosslinked, middle of chain) in the periplasm. Murein D,D-carboxypeptidase (murein5p3p) (periplasm) (EC 3.4.16.4), encoded by G_WP_081273386__46__1 [WP_081273386.1] or G_WP_049075599__46__1 [WP_049075599.1] or G_WP_049075599__46__1 [WP_049075599.1] or G_WP_054500383__46__1 [WP_054500383.1] or G_WP_155755572__46__1 [WP_155755572.1].
- Two linked disacharide pentapeptide murein units (uncrosslinked, middle of chain) -> Two disacharide linked murein units, pentapeptide crosslinked tetrapeptide (A2pm->D-ala) (middle of chain) + D-Alanine in the periplasm. Murein crosslinking transpeptidase 1A:(A2pm->D-ala) (periplasm), encoded by (G_WP_054500383__46__1 [WP_054500383.1] and G_WP_054419225__46__1 [WP_054419225.1] and G_WP_064522920__46__1 [WP_064522920.1]) or (G_WP_054500383__46__1 [WP_054500383.1] and G_WP_054419225__46__1 [WP_054419225.1] and G_WP_049077212__46__1 [WP_049077212.1]).
- H2O + Two disacharide linked murein units, pentapeptide crosslinked tetrapeptide (A2pm->D-ala) (middle of chain) -> Two disacharide linked murein units, tetrapeptide corsslinked tetrapeptide (A2pm->D-ala) (middle of chain) + D-Alanine in the periplasm. Murein D,D-carboxypeptidase (murein5px4p) (periplasm) (EC 3.4.16.4), encoded by G_WP_081273386__46__1 [WP_081273386.1] or G_WP_155755572__46__1 [WP_155755572.1] or G_WP_049075599__46__1 [WP_049075599.1] or G_WP_081273386__46__1 [WP_081273386.1] or G_WP_155755572__46__1 [WP_155755572.1] or G_WP_081273386__46__1 [WP_081273386.1] or G_WP_155755572__46__1 [WP_155755572.1].
- H2O + Two disacharide linked murein units, pentapeptide crosslinked tetrapeptide (A2pm->D-ala) (middle of chain) -> Two disacharide linked murein units, tripeptide crosslinked tetrapeptide (A2pm->D-ala) (middle of chain) + D-Alanyl-D-alanine in the periplasm. Murein L,D-carboxypeptidase (murein5px4p) (periplasm) (EC 3.4.17.13), encoded by G_WP_064528518__46__1 [WP_064528518.1] or G_WP_064527666__46__1 [WP_064527666.1].
- Two linked disacharide pentapeptide murein units (uncrosslinked, middle of chain) [periplasm] + Undecaprenyl-diphospho-N-acetylmuramoyl-(N-acetylglucosamine)-L-ala-D-glu-meso-2,6-diaminopimeloyl-D-ala-D-ala [cytoplasm] -> H+ [cytoplasm] + Undecaprenyl diphosphate [cytoplasm] + Three linked disacharide pentapeptide murein units (uncrosslinked, middle of chain) [periplasm]. Murein polymerizing transglycosylase 2 (three linked units), encoded by (G_WP_054501915__46__1 [WP_054501915.1] and G_WP_054478367__46__1 [WP_054478367.1]) or (G_WP_064522920__46__1 [WP_064522920.1] and G_WP_054501915__46__1 [WP_054501915.1]) or (G_WP_144654872__46__1 [WP_144654872.1] and G_WP_054501915__46__1 [WP_054501915.1]) or (G_WP_049077212__46__1 [WP_049077212.1] and G_WP_054501915__46__1 [WP_054501915.1]).
- Three linked disacharide pentapeptide murein units (uncrosslinked, middle of chain) -> Three disacharide linked murein units (pentapeptide crosslinked tetrapeptide (A2pm->D-ala) tetrapeptide corsslinked tetrapeptide (A2pm->D-ala)) (middle of chain) + 2 D-Alanine in the periplasm. Murein crosslinking transpeptidase 1A:(A2pm->D-ala) (periplasm), encoded by (G_WP_054500383__46__1 [WP_054500383.1] and G_WP_054419225__46__1 [WP_054419225.1] and G_WP_064522920__46__1 [WP_064522920.1]) or (G_WP_054500383__46__1 [WP_054500383.1] and G_WP_054419225__46__1 [WP_054419225.1] and G_WP_049077212__46__1 [WP_049077212.1]).
- H2O + Three disacharide linked murein units (pentapeptide crosslinked tetrapeptide (A2pm->D-ala) tetrapeptide corsslinked tetrapeptide (A2pm->D-ala)) (middle of chain) -> D-Alanine + Three disacharide linked murein units (tetrapeptide crosslinked tetrapeptide (A2pm->D-ala) & tetrapeptide corsslinked tetrapeptide (A2pm->D-ala)) (middle of chain) in the periplasm. Murein D,D-carboxypeptidase (murein5px4px4p) (periplasm) (EC 3.4.16.4), encoded by G_WP_081273386__46__1 [WP_081273386.1] or G_WP_049075599__46__1 [WP_049075599.1] or G_WP_049075599__46__1 [WP_049075599.1] or G_WP_054500383__46__1 [WP_054500383.1] or G_WP_155755572__46__1 [WP_155755572.1].